Pelethosoma_sp944332155_corn_gapFilled_adapted (ParkinsonLab/Chicken_microbiome): cyclic electron flow
Organism: an organism or community that the file does not name
4 reactions and 1 gene.

reaction | equation | compartment | EC | gene rule | PMID
Plastoquinol:oxidized-plastocyanin oxidoreductase | Plastoquinol-1 + 2 Oxidized plastocyanin -> 2 H+ + 2 Reduced plastocyanin + Plastoquinone-1 | cytosol | 7.1.1.6, 1.10.9.1 | k141_253_5_1267 | -
Plastoquinol:oxidized-plastocyanin oxidoreductase | 2 Oxidized plastocyanin + Plastoquinol-9 -> 2 H+ + 2 Reduced plastocyanin + Plastoquinone A | cytosol | 7.1.1.6, 1.10.9.1 | k141_253_5_1267 | -
plastoquinol-plastocyanin reductase | 2 H+ [cytosol] + 2 Oxidized-Plastocyanins [cytosol] + (all-E)-2,3-dimethyl-5-(3,7,11,15,19,23,27,31,35-nonamethyl-2,6,10,14,18,22,26,30,34-hexatricontanonaenyl)-1,4-benzenediol [cytosol] -> 4 H+ [extracellular space] + (all-E)-2,3-dimethyl-5-(3,7,11,15,19,23,27,31,35-nonamethyl-2,6,10,14,18,22,26,30,34-hexatricontanonaenyl)-2,5-cyclohexadiene-1-4-dione [cytosol] + 2 Plastocyanin-Reduced [cytosol] | several | 7.1.1.6, 1.10.9.1 | k141_253_5_1267 | -
plastoquinol-plastocyanin reductase | 2 Oxidized-Plastocyanins + plastoquinol A -> 4 H+ + Plastoquinone A + 2 Plastocyanin-Reduced | cytosol | 7.1.1.6, 1.10.9.1 | k141_253_5_1267 | -